Model Exported from COBRA Toolbox (hongzhonglu/yeast_GEM_multi_omics_analysis): Glycerophospholipid metabolism (part 2 of 3)
Organism: Saccharomyces cerevisiae S288C
381 reactions and 28 genes.

reaction | equation | compartment | EC | gene rule | PMID
r_2693: MLCL (2-18:1, 3-18:1, 4-16:1):PC (1-16:1, 2-16:1) acyltransferase, mitochondrial membrane | monolysocardiolipin (2-18:1, 3-18:1, 4-16:1) + phosphatidylcholine (1-16:1, 2-16:1) ⇌ cardiolipin (1-16:1, 2-18:1, 3-18:1, 4-16:1) + 1-acylglycerophosphocholine (16:1) | cytoplasm | - | TAZ1 | -
r_2695: MLCL (2-18:1, 3-18:1, 4-16:1):PC (1-18:1, 2-16:1) acyltransferase, mitochondrial membrane | monolysocardiolipin (2-18:1, 3-18:1, 4-16:1) + phosphatidylcholine (1-18:1, 2-16:1) ⇌ cardiolipin (1-16:1, 2-18:1, 3-18:1, 4-16:1) + 1-acylglycerophosphocholine (18:1) | cytoplasm | - | TAZ1 | -
r_2800: MLCL (1-16:1, 2-18:1, 4-16:1):PC (1-16:0, 2-18:1) acyltransferase, mitochondrial membrane | monolysocardiolipin (1-16:1, 2-18:1, 4-16:1) + phosphatidylcholine (1-16:0, 2-18:1) ⇌ cardiolipin (1-16:1, 2-18:1, 3-18:1, 4-16:1) + 1-acylglycerophosphocholine (16:0) | cytoplasm | - | TAZ1 | -
r_2801: MLCL (1-16:1, 2-18:1, 4-16:1):PC (1-16:1, 2-18:1) acyltransferase, mitochondrial membrane | monolysocardiolipin (1-16:1, 2-18:1, 4-16:1) + phosphatidylcholine (1-16:1, 2-18:1) ⇌ cardiolipin (1-16:1, 2-18:1, 3-18:1, 4-16:1) + 1-acylglycerophosphocholine (16:1) | cytoplasm | - | TAZ1 | -
r_2802: MLCL (1-16:1, 2-18:1, 4-16:1):PC (1-18:0, 2-18:1) acyltransferase, mitochondrial membrane | monolysocardiolipin (1-16:1, 2-18:1, 4-16:1) + phosphatidylcholine (1-18:0, 2-18:1) ⇌ cardiolipin (1-16:1, 2-18:1, 3-18:1, 4-16:1) + 1-acylglycerophosphocholine (18:0) | cytoplasm | - | TAZ1 | -
r_2803: MLCL (1-16:1, 2-18:1, 4-16:1):PC (1-18:1, 2-18:1) acyltransferase, mitochondrial membrane | monolysocardiolipin (1-16:1, 2-18:1, 4-16:1) + phosphatidylcholine (1-18:1, 2-18:1) ⇌ cardiolipin (1-16:1, 2-18:1, 3-18:1, 4-16:1) + 1-acylglycerophosphocholine (18:1) | cytoplasm | - | TAZ1 | -
r_2691: MLCL (2-18:1, 3-18:0, 4-16:1):PC (1-18:1, 2-18:1) acyltransferase, mitochondrial membrane | monolysocardiolipin (2-18:1, 3-18:0, 4-16:1) + phosphatidylcholine (1-18:1, 2-18:1) ⇌ 1-acylglycerophosphocholine (18:1) + cardiolipin (1-18:1, 2-18:1, 3-18:0, 4-16:1) | cytoplasm | - | TAZ1 | -
r_2699: MLCL (2-18:1, 3-18:1, 4-16:1):PC (1-18:1, 2-18:1) acyltransferase, mitochondrial membrane | monolysocardiolipin (2-18:1, 3-18:1, 4-16:1) + phosphatidylcholine (1-18:1, 2-18:1) ⇌ 1-acylglycerophosphocholine (18:1) + cardiolipin (1-18:1, 2-18:1, 3-18:1, 4-16:1) | cytoplasm | - | TAZ1 | -
r_2703: MLCL (2-18:1, 3-16:0, 4-18:1):PC (1-18:1, 2-16:1) acyltransferase, mitochondrial membrane | monolysocardiolipin (2-18:1, 3-16:0, 4-18:1) + phosphatidylcholine (1-18:1, 2-16:1) ⇌ cardiolipin (1-16:1, 2-18:1, 3-16:0, 4-18:1) + 1-acylglycerophosphocholine (18:1) | cytoplasm | - | TAZ1 | -
r_2700: MLCL (2-18:1, 3-16:0, 4-18:1):PC (1-16:0, 2-16:1) acyltransferase, mitochondrial membrane | monolysocardiolipin (2-18:1, 3-16:0, 4-18:1) + phosphatidylcholine (1-16:0, 2-16:1) ⇌ cardiolipin (1-16:1, 2-18:1, 3-16:0, 4-18:1) + 1-acylglycerophosphocholine (16:0) | cytoplasm | - | TAZ1 | -
r_2701: MLCL (2-18:1, 3-16:0, 4-18:1):PC (1-16:1, 2-16:1) acyltransferase, mitochondrial membrane | monolysocardiolipin (2-18:1, 3-16:0, 4-18:1) + phosphatidylcholine (1-16:1, 2-16:1) ⇌ cardiolipin (1-16:1, 2-18:1, 3-16:0, 4-18:1) + 1-acylglycerophosphocholine (16:1) | cytoplasm | - | TAZ1 | -
r_2702: MLCL (2-18:1, 3-16:0, 4-18:1):PC (1-18:0, 2-16:1) acyltransferase, mitochondrial membrane | monolysocardiolipin (2-18:1, 3-16:0, 4-18:1) + phosphatidylcholine (1-18:0, 2-16:1) ⇌ cardiolipin (1-16:1, 2-18:1, 3-16:0, 4-18:1) + 1-acylglycerophosphocholine (18:0) | cytoplasm | - | TAZ1 | -
r_2698: MLCL (2-18:1, 3-18:1, 4-16:1):PC (1-18:0, 2-18:1) acyltransferase, mitochondrial membrane | monolysocardiolipin (2-18:1, 3-18:1, 4-16:1) + phosphatidylcholine (1-18:0, 2-18:1) ⇌ 1-acylglycerophosphocholine (18:0) + cardiolipin (1-18:1, 2-18:1, 3-18:1, 4-16:1) | cytoplasm | - | TAZ1 | -
r_2706: MLCL (2-18:1, 3-16:0, 4-18:1):PC (1-18:0, 2-18:1) acyltransferase, mitochondrial membrane | monolysocardiolipin (2-18:1, 3-16:0, 4-18:1) + phosphatidylcholine (1-18:0, 2-18:1) ⇌ 1-acylglycerophosphocholine (18:0) + cardiolipin (1-18:1, 2-18:1, 3-16:0, 4-18:1) | cytoplasm | - | TAZ1 | -
r_2710: MLCL (2-18:1, 3-16:1, 4-18:1):PC (1-18:0, 2-16:1) acyltransferase, mitochondrial membrane | monolysocardiolipin (2-18:1, 3-16:1, 4-18:1) + phosphatidylcholine (1-18:0, 2-16:1) ⇌ cardiolipin (1-16:1, 2-18:1, 3-16:1, 4-18:1) + 1-acylglycerophosphocholine (18:0) | cytoplasm | - | TAZ1 | -
r_2708: MLCL (2-18:1, 3-16:1, 4-18:1):PC (1-16:0, 2-16:1) acyltransferase, mitochondrial membrane | monolysocardiolipin (2-18:1, 3-16:1, 4-18:1) + phosphatidylcholine (1-16:0, 2-16:1) ⇌ cardiolipin (1-16:1, 2-18:1, 3-16:1, 4-18:1) + 1-acylglycerophosphocholine (16:0) | cytoplasm | - | TAZ1 | -
r_2709: MLCL (2-18:1, 3-16:1, 4-18:1):PC (1-16:1, 2-16:1) acyltransferase, mitochondrial membrane | monolysocardiolipin (2-18:1, 3-16:1, 4-18:1) + phosphatidylcholine (1-16:1, 2-16:1) ⇌ cardiolipin (1-16:1, 2-18:1, 3-16:1, 4-18:1) + 1-acylglycerophosphocholine (16:1) | cytoplasm | - | TAZ1 | -
r_2711: MLCL (2-18:1, 3-16:1, 4-18:1):PC (1-18:1, 2-16:1) acyltransferase, mitochondrial membrane | monolysocardiolipin (2-18:1, 3-16:1, 4-18:1) + phosphatidylcholine (1-18:1, 2-16:1) ⇌ cardiolipin (1-16:1, 2-18:1, 3-16:1, 4-18:1) + 1-acylglycerophosphocholine (18:1) | cytoplasm | - | TAZ1 | -
r_2804: MLCL (1-16:1, 2-18:1, 4-18:1):PC (1-16:0, 2-16:1) acyltransferase, mitochondrial membrane | monolysocardiolipin (1-16:1, 2-18:1, 4-18:1) + phosphatidylcholine (1-16:0, 2-16:1) ⇌ cardiolipin (1-16:1, 2-18:1, 3-16:1, 4-18:1) + 1-acylglycerophosphocholine (16:0) | cytoplasm | - | TAZ1 | -
r_2805: MLCL (1-16:1, 2-18:1, 4-18:1):PC (1-16:1, 2-16:1) acyltransferase, mitochondrial membrane | monolysocardiolipin (1-16:1, 2-18:1, 4-18:1) + phosphatidylcholine (1-16:1, 2-16:1) ⇌ cardiolipin (1-16:1, 2-18:1, 3-16:1, 4-18:1) + 1-acylglycerophosphocholine (16:1) | cytoplasm | - | TAZ1 | -
r_2806: MLCL (1-16:1, 2-18:1, 4-18:1):PC (1-18:0, 2-16:1) acyltransferase, mitochondrial membrane | monolysocardiolipin (1-16:1, 2-18:1, 4-18:1) + phosphatidylcholine (1-18:0, 2-16:1) ⇌ cardiolipin (1-16:1, 2-18:1, 3-16:1, 4-18:1) + 1-acylglycerophosphocholine (18:0) | cytoplasm | - | TAZ1 | -
r_2807: MLCL (1-16:1, 2-18:1, 4-18:1):PC (1-18:1, 2-16:1) acyltransferase, mitochondrial membrane | monolysocardiolipin (1-16:1, 2-18:1, 4-18:1) + phosphatidylcholine (1-18:1, 2-16:1) ⇌ cardiolipin (1-16:1, 2-18:1, 3-16:1, 4-18:1) + 1-acylglycerophosphocholine (18:1) | cytoplasm | - | TAZ1 | -
r_2707: MLCL (2-18:1, 3-16:0, 4-18:1):PC (1-18:1, 2-18:1) acyltransferase, mitochondrial membrane | monolysocardiolipin (2-18:1, 3-16:0, 4-18:1) + phosphatidylcholine (1-18:1, 2-18:1) ⇌ 1-acylglycerophosphocholine (18:1) + cardiolipin (1-18:1, 2-18:1, 3-16:0, 4-18:1) | cytoplasm | - | TAZ1 | -
r_2715: MLCL (2-18:1, 3-16:1, 4-18:1):PC (1-18:1, 2-18:1) acyltransferase, mitochondrial membrane | monolysocardiolipin (2-18:1, 3-16:1, 4-18:1) + phosphatidylcholine (1-18:1, 2-18:1) ⇌ 1-acylglycerophosphocholine (18:1) + cardiolipin (1-18:1, 2-18:1, 3-16:1, 4-18:1) | cytoplasm | - | TAZ1 | -
r_2723: MLCL (1-16:0, 2-16:1, 4-16:1):PC (1-18:1, 2-18:1) acyltransferase, mitochondrial membrane | monolysocardiolipin (1-16:0, 2-16:1, 4-16:1) + phosphatidylcholine (1-18:1, 2-18:1) ⇌ cardiolipin (1-16:0, 2-16:1, 3-18:1, 4-16:1) + 1-acylglycerophosphocholine (18:1) | cytoplasm | - | TAZ1 | -
r_2720: MLCL (1-16:0, 2-16:1, 4-16:1):PC (1-16:0, 2-18:1) acyltransferase, mitochondrial membrane | monolysocardiolipin (1-16:0, 2-16:1, 4-16:1) + phosphatidylcholine (1-16:0, 2-18:1) ⇌ cardiolipin (1-16:0, 2-16:1, 3-18:1, 4-16:1) + 1-acylglycerophosphocholine (16:0) | cytoplasm | - | TAZ1 | -
r_2721: MLCL (1-16:0, 2-16:1, 4-16:1):PC (1-16:1, 2-18:1) acyltransferase, mitochondrial membrane | monolysocardiolipin (1-16:0, 2-16:1, 4-16:1) + phosphatidylcholine (1-16:1, 2-18:1) ⇌ cardiolipin (1-16:0, 2-16:1, 3-18:1, 4-16:1) + 1-acylglycerophosphocholine (16:1) | cytoplasm | - | TAZ1 | -
r_2722: MLCL (1-16:0, 2-16:1, 4-16:1):PC (1-18:0, 2-18:1) acyltransferase, mitochondrial membrane | monolysocardiolipin (1-16:0, 2-16:1, 4-16:1) + phosphatidylcholine (1-18:0, 2-18:1) ⇌ cardiolipin (1-16:0, 2-16:1, 3-18:1, 4-16:1) + 1-acylglycerophosphocholine (18:0) | cytoplasm | - | TAZ1 | -
r_2714: MLCL (2-18:1, 3-16:1, 4-18:1):PC (1-18:0, 2-18:1) acyltransferase, mitochondrial membrane | monolysocardiolipin (2-18:1, 3-16:1, 4-18:1) + phosphatidylcholine (1-18:0, 2-18:1) ⇌ 1-acylglycerophosphocholine (18:0) + cardiolipin (1-18:1, 2-18:1, 3-16:1, 4-18:1) | cytoplasm | - | TAZ1 | -
r_2726: MLCL (1-16:0, 2-16:1, 4-18:1):PC (1-18:0, 2-16:1) acyltransferase, mitochondrial membrane | monolysocardiolipin (1-16:0, 2-16:1, 4-18:1) + phosphatidylcholine (1-18:0, 2-16:1) ⇌ cardiolipin (1-16:0, 2-16:1, 3-16:1, 4-18:1) + 1-acylglycerophosphocholine (18:0) | cytoplasm | - | TAZ1 | -
r_2724: MLCL (1-16:0, 2-16:1, 4-18:1):PC (1-16:0, 2-16:1) acyltransferase, mitochondrial membrane | monolysocardiolipin (1-16:0, 2-16:1, 4-18:1) + phosphatidylcholine (1-16:0, 2-16:1) ⇌ cardiolipin (1-16:0, 2-16:1, 3-16:1, 4-18:1) + 1-acylglycerophosphocholine (16:0) | cytoplasm | - | TAZ1 | -
r_2725: MLCL (1-16:0, 2-16:1, 4-18:1):PC (1-16:1, 2-16:1) acyltransferase, mitochondrial membrane | monolysocardiolipin (1-16:0, 2-16:1, 4-18:1) + phosphatidylcholine (1-16:1, 2-16:1) ⇌ cardiolipin (1-16:0, 2-16:1, 3-16:1, 4-18:1) + 1-acylglycerophosphocholine (16:1) | cytoplasm | - | TAZ1 | -
r_2727: MLCL (1-16:0, 2-16:1, 4-18:1):PC (1-18:1, 2-16:1) acyltransferase, mitochondrial membrane | monolysocardiolipin (1-16:0, 2-16:1, 4-18:1) + phosphatidylcholine (1-18:1, 2-16:1) ⇌ cardiolipin (1-16:0, 2-16:1, 3-16:1, 4-18:1) + 1-acylglycerophosphocholine (18:1) | cytoplasm | - | TAZ1 | -
r_2731: MLCL (1-16:0, 2-16:1, 4-18:1):PC (1-18:1, 2-18:1) acyltransferase, mitochondrial membrane | monolysocardiolipin (1-16:0, 2-16:1, 4-18:1) + phosphatidylcholine (1-18:1, 2-18:1) ⇌ 1-acylglycerophosphocholine (18:1) + cardiolipin (1-16:0, 2-16:1, 3-18:1, 4-18:1) | cytoplasm | - | TAZ1 | -
r_2747: MLCL (1-16:1, 2-16:1, 4-18:1):PC (1-18:1, 2-18:1) acyltransferase, mitochondrial membrane | monolysocardiolipin (1-16:1, 2-16:1, 4-18:1) + phosphatidylcholine (1-18:1, 2-18:1) ⇌ 1-acylglycerophosphocholine (18:1) + cardiolipin (1-16:1, 2-16:1, 3-18:1, 4-18:1) | cytoplasm | - | TAZ1 | -
r_2751: MLCL (1-18:0, 2-16:1, 4-16:1):PC (1-18:1, 2-16:1) acyltransferase, mitochondrial membrane | monolysocardiolipin (1-18:0, 2-16:1, 4-16:1) + phosphatidylcholine (1-18:1, 2-16:1) ⇌ cardiolipin (1-18:0, 2-16:1, 3-16:1, 4-16:1) + 1-acylglycerophosphocholine (18:1) | cytoplasm | - | TAZ1 | -
r_2748: MLCL (1-18:0, 2-16:1, 4-16:1):PC (1-16:0, 2-16:1) acyltransferase, mitochondrial membrane | monolysocardiolipin (1-18:0, 2-16:1, 4-16:1) + phosphatidylcholine (1-16:0, 2-16:1) ⇌ cardiolipin (1-18:0, 2-16:1, 3-16:1, 4-16:1) + 1-acylglycerophosphocholine (16:0) | cytoplasm | - | TAZ1 | -
r_2749: MLCL (1-18:0, 2-16:1, 4-16:1):PC (1-16:1, 2-16:1) acyltransferase, mitochondrial membrane | monolysocardiolipin (1-18:0, 2-16:1, 4-16:1) + phosphatidylcholine (1-16:1, 2-16:1) ⇌ cardiolipin (1-18:0, 2-16:1, 3-16:1, 4-16:1) + 1-acylglycerophosphocholine (16:1) | cytoplasm | - | TAZ1 | -
r_2750: MLCL (1-18:0, 2-16:1, 4-16:1):PC (1-18:0, 2-16:1) acyltransferase, mitochondrial membrane | monolysocardiolipin (1-18:0, 2-16:1, 4-16:1) + phosphatidylcholine (1-18:0, 2-16:1) ⇌ cardiolipin (1-18:0, 2-16:1, 3-16:1, 4-16:1) + 1-acylglycerophosphocholine (18:0) | cytoplasm | - | TAZ1 | -
r_2730: MLCL (1-16:0, 2-16:1, 4-18:1):PC (1-18:0, 2-18:1) acyltransferase, mitochondrial membrane | monolysocardiolipin (1-16:0, 2-16:1, 4-18:1) + phosphatidylcholine (1-18:0, 2-18:1) ⇌ 1-acylglycerophosphocholine (18:0) + cardiolipin (1-16:0, 2-16:1, 3-18:1, 4-18:1) | cytoplasm | - | TAZ1 | -
r_2746: MLCL (1-16:1, 2-16:1, 4-18:1):PC (1-18:0, 2-18:1) acyltransferase, mitochondrial membrane | monolysocardiolipin (1-16:1, 2-16:1, 4-18:1) + phosphatidylcholine (1-18:0, 2-18:1) ⇌ 1-acylglycerophosphocholine (18:0) + cardiolipin (1-16:1, 2-16:1, 3-18:1, 4-18:1) | cytoplasm | - | TAZ1 | -
r_2754: MLCL (1-18:0, 2-16:1, 4-16:1):PC (1-18:0, 2-18:1) acyltransferase, mitochondrial membrane | monolysocardiolipin (1-18:0, 2-16:1, 4-16:1) + phosphatidylcholine (1-18:0, 2-18:1) ⇌ cardiolipin (1-18:0, 2-16:1, 3-18:1, 4-16:1) + 1-acylglycerophosphocholine (18:0) | cytoplasm | - | TAZ1 | -
r_2752: MLCL (1-18:0, 2-16:1, 4-16:1):PC (1-16:0, 2-18:1) acyltransferase, mitochondrial membrane | monolysocardiolipin (1-18:0, 2-16:1, 4-16:1) + phosphatidylcholine (1-16:0, 2-18:1) ⇌ cardiolipin (1-18:0, 2-16:1, 3-18:1, 4-16:1) + 1-acylglycerophosphocholine (16:0) | cytoplasm | - | TAZ1 | -
r_2753: MLCL (1-18:0, 2-16:1, 4-16:1):PC (1-16:1, 2-18:1) acyltransferase, mitochondrial membrane | monolysocardiolipin (1-18:0, 2-16:1, 4-16:1) + phosphatidylcholine (1-16:1, 2-18:1) ⇌ cardiolipin (1-18:0, 2-16:1, 3-18:1, 4-16:1) + 1-acylglycerophosphocholine (16:1) | cytoplasm | - | TAZ1 | -
r_2755: MLCL (1-18:0, 2-16:1, 4-16:1):PC (1-18:1, 2-18:1) acyltransferase, mitochondrial membrane | monolysocardiolipin (1-18:0, 2-16:1, 4-16:1) + phosphatidylcholine (1-18:1, 2-18:1) ⇌ cardiolipin (1-18:0, 2-16:1, 3-18:1, 4-16:1) + 1-acylglycerophosphocholine (18:1) | cytoplasm | - | TAZ1 | -
r_2759: MLCL (1-18:0, 2-16:1, 4-18:1):PC (1-18:1, 2-16:1) acyltransferase, mitochondrial membrane | monolysocardiolipin (1-18:0, 2-16:1, 4-18:1) + phosphatidylcholine (1-18:1, 2-16:1) ⇌ cardiolipin (1-18:0, 2-16:1, 3-16:1, 4-18:1) + 1-acylglycerophosphocholine (18:1) | cytoplasm | - | TAZ1 | -
r_2756: MLCL (1-18:0, 2-16:1, 4-18:1):PC (1-16:0, 2-16:1) acyltransferase, mitochondrial membrane | monolysocardiolipin (1-18:0, 2-16:1, 4-18:1) + phosphatidylcholine (1-16:0, 2-16:1) ⇌ cardiolipin (1-18:0, 2-16:1, 3-16:1, 4-18:1) + 1-acylglycerophosphocholine (16:0) | cytoplasm | - | TAZ1 | -
r_2757: MLCL (1-18:0, 2-16:1, 4-18:1):PC (1-16:1, 2-16:1) acyltransferase, mitochondrial membrane | monolysocardiolipin (1-18:0, 2-16:1, 4-18:1) + phosphatidylcholine (1-16:1, 2-16:1) ⇌ cardiolipin (1-18:0, 2-16:1, 3-16:1, 4-18:1) + 1-acylglycerophosphocholine (16:1) | cytoplasm | - | TAZ1 | -
r_2758: MLCL (1-18:0, 2-16:1, 4-18:1):PC (1-18:0, 2-16:1) acyltransferase, mitochondrial membrane | monolysocardiolipin (1-18:0, 2-16:1, 4-18:1) + phosphatidylcholine (1-18:0, 2-16:1) ⇌ cardiolipin (1-18:0, 2-16:1, 3-16:1, 4-18:1) + 1-acylglycerophosphocholine (18:0) | cytoplasm | - | TAZ1 | -
r_2762: MLCL (1-18:0, 2-16:1, 4-18:1):PC (1-18:0, 2-18:1) acyltransferase, mitochondrial membrane | monolysocardiolipin (1-18:0, 2-16:1, 4-18:1) + phosphatidylcholine (1-18:0, 2-18:1) ⇌ 1-acylglycerophosphocholine (18:0) + cardiolipin (1-18:0, 2-16:1, 3-18:1, 4-18:1) | cytoplasm | - | TAZ1 | -
r_2778: MLCL (1-18:1, 2-16:1, 4-18:1):PC (1-18:0, 2-18:1) acyltransferase, mitochondrial membrane | monolysocardiolipin (1-18:1, 2-16:1, 4-18:1) + phosphatidylcholine (1-18:0, 2-18:1) ⇌ 1-acylglycerophosphocholine (18:0) + cardiolipin (1-18:1, 2-16:1, 3-18:1, 4-18:1) | cytoplasm | - | TAZ1 | -
r_2782: MLCL (1-16:0, 2-18:1, 4-16:1):PC (1-18:0, 2-16:1) acyltransferase, mitochondrial membrane | monolysocardiolipin (1-16:0, 2-18:1, 4-16:1) + phosphatidylcholine (1-18:0, 2-16:1) ⇌ cardiolipin (1-16:0, 2-18:1, 3-16:1, 4-16:1) + 1-acylglycerophosphocholine (18:0) | cytoplasm | - | TAZ1 | -
r_2780: MLCL (1-16:0, 2-18:1, 4-16:1):PC (1-16:0, 2-16:1) acyltransferase, mitochondrial membrane | monolysocardiolipin (1-16:0, 2-18:1, 4-16:1) + phosphatidylcholine (1-16:0, 2-16:1) ⇌ cardiolipin (1-16:0, 2-18:1, 3-16:1, 4-16:1) + 1-acylglycerophosphocholine (16:0) | cytoplasm | - | TAZ1 | -
r_2781: MLCL (1-16:0, 2-18:1, 4-16:1):PC (1-16:1, 2-16:1) acyltransferase, mitochondrial membrane | monolysocardiolipin (1-16:0, 2-18:1, 4-16:1) + phosphatidylcholine (1-16:1, 2-16:1) ⇌ cardiolipin (1-16:0, 2-18:1, 3-16:1, 4-16:1) + 1-acylglycerophosphocholine (16:1) | cytoplasm | - | TAZ1 | -
r_2783: MLCL (1-16:0, 2-18:1, 4-16:1):PC (1-18:1, 2-16:1) acyltransferase, mitochondrial membrane | monolysocardiolipin (1-16:0, 2-18:1, 4-16:1) + phosphatidylcholine (1-18:1, 2-16:1) ⇌ cardiolipin (1-16:0, 2-18:1, 3-16:1, 4-16:1) + 1-acylglycerophosphocholine (18:1) | cytoplasm | - | TAZ1 | -
r_2763: MLCL (1-18:0, 2-16:1, 4-18:1):PC (1-18:1, 2-18:1) acyltransferase, mitochondrial membrane | monolysocardiolipin (1-18:0, 2-16:1, 4-18:1) + phosphatidylcholine (1-18:1, 2-18:1) ⇌ 1-acylglycerophosphocholine (18:1) + cardiolipin (1-18:0, 2-16:1, 3-18:1, 4-18:1) | cytoplasm | - | TAZ1 | -
r_2779: MLCL (1-18:1, 2-16:1, 4-18:1):PC (1-18:1, 2-18:1) acyltransferase, mitochondrial membrane | monolysocardiolipin (1-18:1, 2-16:1, 4-18:1) + phosphatidylcholine (1-18:1, 2-18:1) ⇌ 1-acylglycerophosphocholine (18:1) + cardiolipin (1-18:1, 2-16:1, 3-18:1, 4-18:1) | cytoplasm | - | TAZ1 | -
r_2787: MLCL (1-16:0, 2-18:1, 4-16:1):PC (1-18:1, 2-18:1) acyltransferase, mitochondrial membrane | monolysocardiolipin (1-16:0, 2-18:1, 4-16:1) + phosphatidylcholine (1-18:1, 2-18:1) ⇌ cardiolipin (1-16:0, 2-18:1, 3-18:1, 4-16:1) + 1-acylglycerophosphocholine (18:1) | cytoplasm | - | TAZ1 | -
r_2784: MLCL (1-16:0, 2-18:1, 4-16:1):PC (1-16:0, 2-18:1) acyltransferase, mitochondrial membrane | monolysocardiolipin (1-16:0, 2-18:1, 4-16:1) + phosphatidylcholine (1-16:0, 2-18:1) ⇌ cardiolipin (1-16:0, 2-18:1, 3-18:1, 4-16:1) + 1-acylglycerophosphocholine (16:0) | cytoplasm | - | TAZ1 | -
r_2785: MLCL (1-16:0, 2-18:1, 4-16:1):PC (1-16:1, 2-18:1) acyltransferase, mitochondrial membrane | monolysocardiolipin (1-16:0, 2-18:1, 4-16:1) + phosphatidylcholine (1-16:1, 2-18:1) ⇌ cardiolipin (1-16:0, 2-18:1, 3-18:1, 4-16:1) + 1-acylglycerophosphocholine (16:1) | cytoplasm | - | TAZ1 | -
r_2786: MLCL (1-16:0, 2-18:1, 4-16:1):PC (1-18:0, 2-18:1) acyltransferase, mitochondrial membrane | monolysocardiolipin (1-16:0, 2-18:1, 4-16:1) + phosphatidylcholine (1-18:0, 2-18:1) ⇌ cardiolipin (1-16:0, 2-18:1, 3-18:1, 4-16:1) + 1-acylglycerophosphocholine (18:0) | cytoplasm | - | TAZ1 | -
r_2790: MLCL (1-16:0, 2-18:1, 4-18:1):PC (1-18:0, 2-16:1) acyltransferase, mitochondrial membrane | monolysocardiolipin (1-16:0, 2-18:1, 4-18:1) + phosphatidylcholine (1-18:0, 2-16:1) ⇌ cardiolipin (1-16:0, 2-18:1, 3-16:1, 4-18:1) + 1-acylglycerophosphocholine (18:0) | cytoplasm | - | TAZ1 | -
r_2788: MLCL (1-16:0, 2-18:1, 4-18:1):PC (1-16:0, 2-16:1) acyltransferase, mitochondrial membrane | monolysocardiolipin (1-16:0, 2-18:1, 4-18:1) + phosphatidylcholine (1-16:0, 2-16:1) ⇌ cardiolipin (1-16:0, 2-18:1, 3-16:1, 4-18:1) + 1-acylglycerophosphocholine (16:0) | cytoplasm | - | TAZ1 | -
r_2789: MLCL (1-16:0, 2-18:1, 4-18:1):PC (1-16:1, 2-16:1) acyltransferase, mitochondrial membrane | monolysocardiolipin (1-16:0, 2-18:1, 4-18:1) + phosphatidylcholine (1-16:1, 2-16:1) ⇌ cardiolipin (1-16:0, 2-18:1, 3-16:1, 4-18:1) + 1-acylglycerophosphocholine (16:1) | cytoplasm | - | TAZ1 | -
r_2791: MLCL (1-16:0, 2-18:1, 4-18:1):PC (1-18:1, 2-16:1) acyltransferase, mitochondrial membrane | monolysocardiolipin (1-16:0, 2-18:1, 4-18:1) + phosphatidylcholine (1-18:1, 2-16:1) ⇌ cardiolipin (1-16:0, 2-18:1, 3-16:1, 4-18:1) + 1-acylglycerophosphocholine (18:1) | cytoplasm | - | TAZ1 | -
r_2795: MLCL (1-16:0, 2-18:1, 4-18:1):PC (1-18:1, 2-18:1) acyltransferase, mitochondrial membrane | monolysocardiolipin (1-16:0, 2-18:1, 4-18:1) + phosphatidylcholine (1-18:1, 2-18:1) ⇌ 1-acylglycerophosphocholine (18:1) + cardiolipin (1-16:0, 2-18:1, 3-18:1, 4-18:1) | cytoplasm | - | TAZ1 | -
r_2811: MLCL (1-16:1, 2-18:1, 4-18:1):PC (1-18:1, 2-18:1) acyltransferase, mitochondrial membrane | monolysocardiolipin (1-16:1, 2-18:1, 4-18:1) + phosphatidylcholine (1-18:1, 2-18:1) ⇌ 1-acylglycerophosphocholine (18:1) + cardiolipin (1-16:1, 2-18:1, 3-18:1, 4-18:1) | cytoplasm | - | TAZ1 | -
r_2818: lysoPC acyltransferase (1-18:1, 2-16:1), mitochondrial membrane | 1-acylglycerophosphocholine (18:1) + palmitoleoyl-CoA(4-) → phosphatidylcholine (1-18:1, 2-16:1) + CoA | cytoplasm | - | - | -
r_2819: lysoPC acyltransferase (1-18:1, 2-18:1), mitochondrial membrane | 1-acylglycerophosphocholine (18:1) + oleoyl-CoA → phosphatidylcholine (1-18:1, 2-18:1) + CoA | cytoplasm | - | - | -
r_2808: MLCL (1-16:1, 2-18:1, 4-18:1):PC (1-16:0, 2-18:1) acyltransferase, mitochondrial membrane | monolysocardiolipin (1-16:1, 2-18:1, 4-18:1) + phosphatidylcholine (1-16:0, 2-18:1) ⇌ 1-acylglycerophosphocholine (16:0) + cardiolipin (1-16:1, 2-18:1, 3-18:1, 4-18:1) | cytoplasm | - | TAZ1 | -
r_2672: MLCL (2-18:1, 3-16:0, 4-16:1):PC (1-16:0, 2-18:1) acyltransferase, mitochondrial membrane | monolysocardiolipin (2-18:1, 3-16:0, 4-16:1) + phosphatidylcholine (1-16:0, 2-18:1) ⇌ 1-acylglycerophosphocholine (16:0) + cardiolipin (1-18:1, 2-18:1, 3-16:0, 4-16:1) | cytoplasm | - | TAZ1 | -
r_2680: MLCL (2-18:1, 3-16:1, 4-16:1):PC (1-16:0, 2-18:1) acyltransferase, mitochondrial membrane | monolysocardiolipin (2-18:1, 3-16:1, 4-16:1) + phosphatidylcholine (1-16:0, 2-18:1) ⇌ 1-acylglycerophosphocholine (16:0) + cardiolipin (1-18:1, 2-18:1, 3-16:1, 4-16:1) | cytoplasm | - | TAZ1 | -
r_2688: MLCL (2-18:1, 3-18:0, 4-16:1):PC (1-16:0, 2-18:1) acyltransferase, mitochondrial membrane | monolysocardiolipin (2-18:1, 3-18:0, 4-16:1) + phosphatidylcholine (1-16:0, 2-18:1) ⇌ 1-acylglycerophosphocholine (16:0) + cardiolipin (1-18:1, 2-18:1, 3-18:0, 4-16:1) | cytoplasm | - | TAZ1 | -
r_2696: MLCL (2-18:1, 3-18:1, 4-16:1):PC (1-16:0, 2-18:1) acyltransferase, mitochondrial membrane | monolysocardiolipin (2-18:1, 3-18:1, 4-16:1) + phosphatidylcholine (1-16:0, 2-18:1) ⇌ 1-acylglycerophosphocholine (16:0) + cardiolipin (1-18:1, 2-18:1, 3-18:1, 4-16:1) | cytoplasm | - | TAZ1 | -
r_2704: MLCL (2-18:1, 3-16:0, 4-18:1):PC (1-16:0, 2-18:1) acyltransferase, mitochondrial membrane | monolysocardiolipin (2-18:1, 3-16:0, 4-18:1) + phosphatidylcholine (1-16:0, 2-18:1) ⇌ 1-acylglycerophosphocholine (16:0) + cardiolipin (1-18:1, 2-18:1, 3-16:0, 4-18:1) | cytoplasm | - | TAZ1 | -
r_2712: MLCL (2-18:1, 3-16:1, 4-18:1):PC (1-16:0, 2-18:1) acyltransferase, mitochondrial membrane | monolysocardiolipin (2-18:1, 3-16:1, 4-18:1) + phosphatidylcholine (1-16:0, 2-18:1) ⇌ 1-acylglycerophosphocholine (16:0) + cardiolipin (1-18:1, 2-18:1, 3-16:1, 4-18:1) | cytoplasm | - | TAZ1 | -
r_2728: MLCL (1-16:0, 2-16:1, 4-18:1):PC (1-16:0, 2-18:1) acyltransferase, mitochondrial membrane | monolysocardiolipin (1-16:0, 2-16:1, 4-18:1) + phosphatidylcholine (1-16:0, 2-18:1) ⇌ 1-acylglycerophosphocholine (16:0) + cardiolipin (1-16:0, 2-16:1, 3-18:1, 4-18:1) | cytoplasm | - | TAZ1 | -
r_2744: MLCL (1-16:1, 2-16:1, 4-18:1):PC (1-16:0, 2-18:1) acyltransferase, mitochondrial membrane | monolysocardiolipin (1-16:1, 2-16:1, 4-18:1) + phosphatidylcholine (1-16:0, 2-18:1) ⇌ 1-acylglycerophosphocholine (16:0) + cardiolipin (1-16:1, 2-16:1, 3-18:1, 4-18:1) | cytoplasm | - | TAZ1 | -
r_2760: MLCL (1-18:0, 2-16:1, 4-18:1):PC (1-16:0, 2-18:1) acyltransferase, mitochondrial membrane | monolysocardiolipin (1-18:0, 2-16:1, 4-18:1) + phosphatidylcholine (1-16:0, 2-18:1) ⇌ 1-acylglycerophosphocholine (16:0) + cardiolipin (1-18:0, 2-16:1, 3-18:1, 4-18:1) | cytoplasm | - | TAZ1 | -
r_2776: MLCL (1-18:1, 2-16:1, 4-18:1):PC (1-16:0, 2-18:1) acyltransferase, mitochondrial membrane | monolysocardiolipin (1-18:1, 2-16:1, 4-18:1) + phosphatidylcholine (1-16:0, 2-18:1) ⇌ 1-acylglycerophosphocholine (16:0) + cardiolipin (1-18:1, 2-16:1, 3-18:1, 4-18:1) | cytoplasm | - | TAZ1 | -
r_2792: MLCL (1-16:0, 2-18:1, 4-18:1):PC (1-16:0, 2-18:1) acyltransferase, mitochondrial membrane | monolysocardiolipin (1-16:0, 2-18:1, 4-18:1) + phosphatidylcholine (1-16:0, 2-18:1) ⇌ 1-acylglycerophosphocholine (16:0) + cardiolipin (1-16:0, 2-18:1, 3-18:1, 4-18:1) | cytoplasm | - | TAZ1 | -
r_2812: lysoPC acyltransferase (1-16:0, 2-16:1), mitochondrial membrane | 1-acylglycerophosphocholine (16:0) + palmitoleoyl-CoA(4-) → phosphatidylcholine (1-16:0, 2-16:1) + CoA | cytoplasm | - | - | -
r_2813: lysoPC acyltransferase (1-16:0, 2-18:1), mitochondrial membrane | 1-acylglycerophosphocholine (16:0) + oleoyl-CoA → phosphatidylcholine (1-16:0, 2-18:1) + CoA | cytoplasm | - | - | -
r_2793: MLCL (1-16:0, 2-18:1, 4-18:1):PC (1-16:1, 2-18:1) acyltransferase, mitochondrial membrane | monolysocardiolipin (1-16:0, 2-18:1, 4-18:1) + phosphatidylcholine (1-16:1, 2-18:1) ⇌ 1-acylglycerophosphocholine (16:1) + cardiolipin (1-16:0, 2-18:1, 3-18:1, 4-18:1) | cytoplasm | - | TAZ1 | -
r_2673: MLCL (2-18:1, 3-16:0, 4-16:1):PC (1-16:1, 2-18:1) acyltransferase, mitochondrial membrane | monolysocardiolipin (2-18:1, 3-16:0, 4-16:1) + phosphatidylcholine (1-16:1, 2-18:1) ⇌ 1-acylglycerophosphocholine (16:1) + cardiolipin (1-18:1, 2-18:1, 3-16:0, 4-16:1) | cytoplasm | - | TAZ1 | -
r_2681: MLCL (2-18:1, 3-16:1, 4-16:1):PC (1-16:1, 2-18:1) acyltransferase, mitochondrial membrane | monolysocardiolipin (2-18:1, 3-16:1, 4-16:1) + phosphatidylcholine (1-16:1, 2-18:1) ⇌ 1-acylglycerophosphocholine (16:1) + cardiolipin (1-18:1, 2-18:1, 3-16:1, 4-16:1) | cytoplasm | - | TAZ1 | -
r_2689: MLCL (2-18:1, 3-18:0, 4-16:1):PC (1-16:1, 2-18:1) acyltransferase, mitochondrial membrane | monolysocardiolipin (2-18:1, 3-18:0, 4-16:1) + phosphatidylcholine (1-16:1, 2-18:1) ⇌ 1-acylglycerophosphocholine (16:1) + cardiolipin (1-18:1, 2-18:1, 3-18:0, 4-16:1) | cytoplasm | - | TAZ1 | -
r_2697: MLCL (2-18:1, 3-18:1, 4-16:1):PC (1-16:1, 2-18:1) acyltransferase, mitochondrial membrane | monolysocardiolipin (2-18:1, 3-18:1, 4-16:1) + phosphatidylcholine (1-16:1, 2-18:1) ⇌ 1-acylglycerophosphocholine (16:1) + cardiolipin (1-18:1, 2-18:1, 3-18:1, 4-16:1) | cytoplasm | - | TAZ1 | -
r_2705: MLCL (2-18:1, 3-16:0, 4-18:1):PC (1-16:1, 2-18:1) acyltransferase, mitochondrial membrane | monolysocardiolipin (2-18:1, 3-16:0, 4-18:1) + phosphatidylcholine (1-16:1, 2-18:1) ⇌ 1-acylglycerophosphocholine (16:1) + cardiolipin (1-18:1, 2-18:1, 3-16:0, 4-18:1) | cytoplasm | - | TAZ1 | -
r_2713: MLCL (2-18:1, 3-16:1, 4-18:1):PC (1-16:1, 2-18:1) acyltransferase, mitochondrial membrane | monolysocardiolipin (2-18:1, 3-16:1, 4-18:1) + phosphatidylcholine (1-16:1, 2-18:1) ⇌ 1-acylglycerophosphocholine (16:1) + cardiolipin (1-18:1, 2-18:1, 3-16:1, 4-18:1) | cytoplasm | - | TAZ1 | -
r_2729: MLCL (1-16:0, 2-16:1, 4-18:1):PC (1-16:1, 2-18:1) acyltransferase, mitochondrial membrane | monolysocardiolipin (1-16:0, 2-16:1, 4-18:1) + phosphatidylcholine (1-16:1, 2-18:1) ⇌ 1-acylglycerophosphocholine (16:1) + cardiolipin (1-16:0, 2-16:1, 3-18:1, 4-18:1) | cytoplasm | - | TAZ1 | -
r_2745: MLCL (1-16:1, 2-16:1, 4-18:1):PC (1-16:1, 2-18:1) acyltransferase, mitochondrial membrane | monolysocardiolipin (1-16:1, 2-16:1, 4-18:1) + phosphatidylcholine (1-16:1, 2-18:1) ⇌ 1-acylglycerophosphocholine (16:1) + cardiolipin (1-16:1, 2-16:1, 3-18:1, 4-18:1) | cytoplasm | - | TAZ1 | -
r_2761: MLCL (1-18:0, 2-16:1, 4-18:1):PC (1-16:1, 2-18:1) acyltransferase, mitochondrial membrane | monolysocardiolipin (1-18:0, 2-16:1, 4-18:1) + phosphatidylcholine (1-16:1, 2-18:1) ⇌ 1-acylglycerophosphocholine (16:1) + cardiolipin (1-18:0, 2-16:1, 3-18:1, 4-18:1) | cytoplasm | - | TAZ1 | -
r_2777: MLCL (1-18:1, 2-16:1, 4-18:1):PC (1-16:1, 2-18:1) acyltransferase, mitochondrial membrane | monolysocardiolipin (1-18:1, 2-16:1, 4-18:1) + phosphatidylcholine (1-16:1, 2-18:1) ⇌ 1-acylglycerophosphocholine (16:1) + cardiolipin (1-18:1, 2-16:1, 3-18:1, 4-18:1) | cytoplasm | - | TAZ1 | -
r_2809: MLCL (1-16:1, 2-18:1, 4-18:1):PC (1-16:1, 2-18:1) acyltransferase, mitochondrial membrane | monolysocardiolipin (1-16:1, 2-18:1, 4-18:1) + phosphatidylcholine (1-16:1, 2-18:1) ⇌ 1-acylglycerophosphocholine (16:1) + cardiolipin (1-16:1, 2-18:1, 3-18:1, 4-18:1) | cytoplasm | - | TAZ1 | -
r_2814: lysoPC acyltransferase (1-16:1, 2-16:1), mitochondrial membrane | 1-acylglycerophosphocholine (16:1) + palmitoleoyl-CoA(4-) → phosphatidylcholine (1-16:1, 2-16:1) + CoA | cytoplasm | - | - | -
r_2815: lysoPC acyltransferase (1-16:1, 2-18:1), mitochondrial membrane | 1-acylglycerophosphocholine (16:1) + oleoyl-CoA → phosphatidylcholine (1-16:1, 2-18:1) + CoA | cytoplasm | - | - | -
r_2810: MLCL (1-16:1, 2-18:1, 4-18:1):PC (1-18:0, 2-18:1) acyltransferase, mitochondrial membrane | monolysocardiolipin (1-16:1, 2-18:1, 4-18:1) + phosphatidylcholine (1-18:0, 2-18:1) ⇌ 1-acylglycerophosphocholine (18:0) + cardiolipin (1-16:1, 2-18:1, 3-18:1, 4-18:1) | cytoplasm | - | TAZ1 | -
r_2794: MLCL (1-16:0, 2-18:1, 4-18:1):PC (1-18:0, 2-18:1) acyltransferase, mitochondrial membrane | monolysocardiolipin (1-16:0, 2-18:1, 4-18:1) + phosphatidylcholine (1-18:0, 2-18:1) ⇌ 1-acylglycerophosphocholine (18:0) + cardiolipin (1-16:0, 2-18:1, 3-18:1, 4-18:1) | cytoplasm | - | TAZ1 | -
r_2816: lysoPC acyltransferase (1-18:0, 2-16:1), mitochondrial membrane | 1-acylglycerophosphocholine (18:0) + palmitoleoyl-CoA(4-) → phosphatidylcholine (1-18:0, 2-16:1) + CoA | cytoplasm | - | - | -
r_2817: lysoPC acyltransferase (1-18:0, 2-18:1), mitochondrial membrane | 1-acylglycerophosphocholine (18:0) + oleoyl-CoA → phosphatidylcholine (1-18:0, 2-18:1) + CoA | cytoplasm | - | - | -
r_2550: CL synthase (1-16:0, 2-16:1, 3-18:0, 4-16:1), mitochondrial membrane | CDP-diacylglycerol (1-16:0, 2-16:1) + phosphatidylglycerol (1-18:0, 2-16:1) → 2 H+ + CMP + cardiolipin (1-16:0, 2-16:1, 3-18:0, 4-16:1) | cytoplasm | - | CRD1 | -
r_2603: CL (1-16:0, 2-16:1, 3-18:0, 4-16:1) phospholipase (3-position), mitochondrial membrane | H2O + cardiolipin (1-16:0, 2-16:1, 3-18:0, 4-16:1) → H+ + stearate + monolysocardiolipin (1-16:0, 2-16:1, 4-16:1) | cytoplasm | - | CLD1 | -
r_2551: CL synthase (1-16:0, 2-16:1, 3-18:1, 4-16:1), mitochondrial membrane | CDP-diacylglycerol (1-16:0, 2-16:1) + phosphatidylglycerol (1-18:1, 2-16:1) → 2 H+ + CMP + cardiolipin (1-16:0, 2-16:1, 3-18:1, 4-16:1) | cytoplasm | - | CRD1 | -
r_2552: CL synthase (1-16:0, 2-16:1, 3-16:0, 4-18:1), mitochondrial membrane | CDP-diacylglycerol (1-16:0, 2-16:1) + phosphatidylglycerol (1-16:0, 2-18:1) → 2 H+ + CMP + cardiolipin (1-16:0, 2-16:1, 3-16:0, 4-18:1) | cytoplasm | - | CRD1 | -
r_2553: CL synthase (1-16:0, 2-16:1, 3-16:1, 4-18:1), mitochondrial membrane | CDP-diacylglycerol (1-16:0, 2-16:1) + phosphatidylglycerol (1-16:1, 2-18:1) → 2 H+ + CMP + cardiolipin (1-16:0, 2-16:1, 3-16:1, 4-18:1) | cytoplasm | - | CRD1 | -
r_2444: CDP-diacylglycerol synthase (1-16:0, 2-18:1), mitochondrial membrane | CTP + H+ + phosphatidate (1-16:0, 2-18:1) ⇌ diphosphate + CDP-diacylglycerol (1-16:0, 2-18:1) | cytoplasm | - | CDS1 | -
r_2540: phosphatidylglycerolphosphate synthase (1-16:0, 2-18:1), mitochondrial membrane | CDP-diacylglycerol (1-16:0, 2-18:1) + glycerol 3-phosphate → CMP + 3-(3-sn-phosphatidyl)-sn-glycerol 1-phosphate (1-16:0, 2-18:1) | cytoplasm | - | PGS1 | -
r_2572: CL synthase (1-16:0, 2-18:1, 3-16:0, 4-16:1), mitochondrial membrane | CDP-diacylglycerol (1-16:0, 2-18:1) + phosphatidylglycerol (1-16:0, 2-16:1) → 2 H+ + CMP + cardiolipin (1-16:0, 2-18:1, 3-16:0, 4-16:1) | cytoplasm | - | CRD1 | -
r_2573: CL synthase (1-16:0, 2-18:1, 3-16:1, 4-16:1), mitochondrial membrane | CDP-diacylglycerol (1-16:0, 2-18:1) + phosphatidylglycerol (1-16:1, 2-16:1) → 2 H+ + CMP + cardiolipin (1-16:0, 2-18:1, 3-16:1, 4-16:1) | cytoplasm | - | CRD1 | -
r_2574: CL synthase (1-16:0, 2-18:1, 3-18:0, 4-16:1), mitochondrial membrane | CDP-diacylglycerol (1-16:0, 2-18:1) + phosphatidylglycerol (1-18:0, 2-16:1) → 2 H+ + CMP + cardiolipin (1-16:0, 2-18:1, 3-18:0, 4-16:1) | cytoplasm | - | CRD1 | -
r_2575: CL synthase (1-16:0, 2-18:1, 3-18:1, 4-16:1), mitochondrial membrane | CDP-diacylglycerol (1-16:0, 2-18:1) + phosphatidylglycerol (1-18:1, 2-16:1) → 2 H+ + CMP + cardiolipin (1-16:0, 2-18:1, 3-18:1, 4-16:1) | cytoplasm | - | CRD1 | -
r_2576: CL synthase (1-16:0, 2-18:1, 3-16:0, 4-18:1), mitochondrial membrane | CDP-diacylglycerol (1-16:0, 2-18:1) + phosphatidylglycerol (1-16:0, 2-18:1) → 2 H+ + CMP + cardiolipin (1-16:0, 2-18:1, 3-16:0, 4-18:1) | cytoplasm | - | CRD1 | -